A KEGG organism pathway
Organism: Saccharolobus islandicus Y.G.57.14 (Prokaryotes > Archaea > Thermoproteota > Saccharolobus)
Projected from a reference pathway through KEGG orthologs, so not all of it need apply to this organism.

## Reaction sequence 1 (genes listed for only part of it)
1) Glycine => L-Serine. 5,10-Methylenetetrahydrofolate + Glycine + H2O <=> Tetrahydrofolate + L-Serine (R00945, EC 2.1.2.1). Catalysed by glycine hydroxymethyltransferase: YG5714_1587.
2) L-Serine => Hydroxypyruvate. Reaction R00588. No gene is listed for this step.
3) Hydroxypyruvate => D-Glycerate. Reaction R01388. No gene is listed for this step.
4) D-Glycerate => 2-Phospho-D-glycerate. D-Glycerate + ATP <=> 2-Phospho-D-glycerate + ADP (R08572, EC 2.7.1.165). Catalysed by glycerate 2-kinase: YG5714_1475.
5) 2-Phospho-D-glycerate <=> Phosphoenolpyruvate. 2-Phospho-D-glycerate <=> Phosphoenolpyruvate + H2O (R00658, EC 4.2.1.11). Catalysed by enolase 1/2/3: YG5714_1302.
6) Phosphoenolpyruvate => Oxaloacetate. Orthophosphate + Oxaloacetate <=> H2O + Phosphoenolpyruvate + CO2 (R00345, EC 4.1.1.31). Catalysed by phosphoenolpyruvate carboxylase: YG5714_0069.
7) Oxaloacetate => (S)-Malate. (S)-Malate + NAD+ <=> Oxaloacetate + NADH + H+ (R00342, EC 1.1.1.37). Catalysed by malate dehydrogenase: YG5714_2905.
8) (S)-Malate => L-Malyl-CoA. Reaction R01256. No gene is listed for this step.
9) L-Malyl-CoA => Glyoxylate. Reaction R00473. No gene is listed for this step.
10) Glyoxylate => Glycine. Reaction R00588. No gene is listed for this step.

## Further reactions
  Coenzyme M 7-mercaptoheptanoylthreonine-phosphate heterodisulfide => Coenzyme B + Coenzyme M. Coenzyme B + Coenzyme M + 2 Oxidized ferredoxin <=> Coenzyme M 7-mercaptoheptanoylthreonine-phosphate heterodisulfide + 2 Reduced ferredoxin + 2 H+ (R11931, EC 1.8.7.3). Catalysed by heterodisulfide reductase subunit A2: YG5714_1095; heterodisulfide reductase subunit B2: YG5714_1092, YG5714_1096; heterodisulfide reductase subunit C2: YG5714_1093, YG5714_1097.
  Coenzyme M 7-mercaptoheptanoylthreonine-phosphate heterodisulfide => Coenzyme B + Coenzyme M. Coenzyme B + Coenzyme M + 2 Coenzyme F420 + 2 Reduced ferredoxin + 2 H+ <=> Coenzyme M 7-mercaptoheptanoylthreonine-phosphate heterodisulfide + 2 Reduced coenzyme F420 + 2 Oxidized ferredoxin (R11928, EC 1.8.98.4). Catalysed by heterodisulfide reductase subunit A2: YG5714_1095; heterodisulfide reductase subunit B2: YG5714_1092, YG5714_1096; heterodisulfide reductase subunit C2: YG5714_1093, YG5714_1097.
  Coenzyme M 7-mercaptoheptanoylthreonine-phosphate heterodisulfide => Coenzyme B + Coenzyme M. Coenzyme B + Coenzyme M + 2 Reduced ferredoxin + 2 H+ <=> Coenzyme M 7-mercaptoheptanoylthreonine-phosphate heterodisulfide + 2 Oxidized ferredoxin + 2 Hydrogen (R11943, EC 1.8.98.5). Catalysed by heterodisulfide reductase subunit A2: YG5714_1095; heterodisulfide reductase subunit B2: YG5714_1092, YG5714_1096; heterodisulfide reductase subunit C2: YG5714_1093, YG5714_1097.
  Coenzyme M 7-mercaptoheptanoylthreonine-phosphate heterodisulfide => Coenzyme B + Coenzyme M. Coenzyme B + Coenzyme M + 2 Reduced ferredoxin + 2 CO2 + 2 H+ <=> Coenzyme M 7-mercaptoheptanoylthreonine-phosphate heterodisulfide + 2 Oxidized ferredoxin + 2 Formate (R11944, EC 1.8.98.6). Catalysed by heterodisulfide reductase subunit A2: YG5714_1095; heterodisulfide reductase subunit B2: YG5714_1092, YG5714_1096; heterodisulfide reductase subunit C2: YG5714_1093, YG5714_1097.
  Acetate <=> Acetyl-CoA. ATP + Acetate + CoA <=> AMP + Diphosphate + Acetyl-CoA (R00235, EC 6.2.1.1). Catalysed by acetyl-CoA synthetase: YG5714_0775, YG5714_0831, YG5714_0994, YG5714_1014, YG5714_0033, YG5714_0584, YG5714_0595, YG5714_2596, YG5714_0827.
  (2R)-3-Sulfolactate => 3-Sulfopyruvate. (2R)-3-Sulfolactate + NAD+ <=> 3-Sulfopyruvate + NADH + H+ (R07136, EC 1.1.1.37). Catalysed by malate dehydrogenase: YG5714_2905.
  Glycerone phosphate <=> D-Fructose 1,6-bisphosphate. D-Fructose 1,6-bisphosphate <=> Glycerone phosphate + D-Glyceraldehyde 3-phosphate (R01068, EC 4.1.2.13). Catalysed by fructose 1,6-bisphosphate aldolase/phosphatase: YG5714_1931; fructose-bisphosphate aldolase, class I: YG5714_2265.
  D-Fructose 1,6-bisphosphate => D-Fructose 6-phosphate. D-Fructose 1,6-bisphosphate + H2O <=> D-Fructose 6-phosphate + Orthophosphate (R00762, EC 3.1.3.11). Catalysed by fructose 1,6-bisphosphate aldolase/phosphatase: YG5714_1931.
  D-Ribulose 5-phosphate + Formaldehyde <=> D-arabino-Hex-3-ulose 6-phosphate (R05338, EC 4.1.2.43). Catalysed by 3-hexulose-6-phosphate synthase: YG5714_2053.
  D-arabino-Hex-3-ulose 6-phosphate <=> D-Fructose 6-phosphate (R05339, EC 5.3.1.27). Catalysed by 6-phospho-3-hexuloisomerase: YG5714_2110.
  3-Phospho-D-glycerate => 3-Phosphonooxypyruvate. 3-Phospho-D-glycerate + NAD+ <=> 3-Phosphonooxypyruvate + NADH + H+ (R01513, EC 1.1.1.95). Catalysed by D-3-phosphoglycerate dehydrogenase / 2-oxoglutarate reductase: YG5714_1310.
  L-Serine => 5,10-Methylenetetrahydromethanopterin. L-Serine + 5,6,7,8-Tetrahydromethanopterin <=> 5,10-Methylenetetrahydromethanopterin + Glycine + H2O (R09099, EC 2.1.2.1). Catalysed by glycine hydroxymethyltransferase: YG5714_1587.
  2-Phospho-D-glycerate <=> 3-Phospho-D-glycerate (R01518, EC 5.4.2.11, 5.4.2.12). Catalysed by 2,3-bisphosphoglycerate-dependent phosphoglycerate mutase: YG5714_0053; 2,3-bisphosphoglycerate-independent phosphoglycerate mutase: YG5714_1803.
  Formate => CO2. Formate + NAD+ <=> H+ + CO2 + NADH (R00519, EC 1.17.1.9). Catalysed by formate dehydrogenase major subunit: YG5714_1188, YG5714_2625.
  Acetyl-CoA => Pyruvate. 2 Reduced ferredoxin + Acetyl-CoA + CO2 + 2 H+ <=> 2 Oxidized ferredoxin + Pyruvate + CoA (R01196, EC 1.2.7.1). Catalysed by pyruvate ferredoxin oxidoreductase alpha subunit: YG5714_0361, YG5714_2730; pyruvate ferredoxin oxidoreductase beta subunit: YG5714_0362, YG5714_0373, YG5714_2731; pyruvate ferredoxin oxidoreductase delta subunit: YG5714_2729, YG5714_0360, YG5714_0375; pyruvate ferredoxin oxidoreductase gamma subunit: YG5714_0376, YG5714_2728.
  Pyruvate => Phosphoenolpyruvate. ATP + Pyruvate + H2O <=> AMP + Phosphoenolpyruvate + Orthophosphate (R00199, EC 2.7.9.2). Catalysed by pyruvate, water dikinase: YG5714_1330.

This pathway is Methane metabolism - Saccharolobus islandicus Y.G.57.14.
KEGG pathway siy00680
Class: Metabolism > Energy metabolism
